Biosynthesis of nucleotide sugars - Sulfurihydrogenibium sp. YO3AOP1
KEGG pathway sul01250
Organism: Sulfurihydrogenibium sp. YO3AOP1 (Prokaryotes > Bacteria > Aquificota > Sulfurihydrogenibium)
Derived from the reference map by orthology, which does not show that the pathway is active here.
Class: Pathway map

ADP-LDmanHep biosynthesis, sedoheptulose-7P => ADP-LDmanHep (module M00064, complete in this genome):
1. Sedoheptulose 7-phosphate <=> D-glycero-beta-D-manno-Heptose 7-phosphate (R05645, EC 5.3.1.28). Catalysed by D-sedoheptulose 7-phosphate isomerase: SYO3AOP1_1338.
2. D-glycero-beta-D-manno-Heptose 7-phosphate => D-glycero-beta-D-manno-Heptose 1,7-bisphosphate. ATP + D-glycero-beta-D-manno-Heptose 7-phosphate <=> ADP + D-glycero-beta-D-manno-Heptose 1,7-bisphosphate (R05646, EC 2.7.1.167). Catalysed by D-glycero-beta-D-manno-heptose-7-phosphate kinase: SYO3AOP1_1732.
3. D-glycero-beta-D-manno-Heptose 1,7-bisphosphate => D-glycero-beta-D-manno-Heptose 1-phosphate. D-glycero-beta-D-manno-Heptose 1,7-bisphosphate + H2O <=> D-glycero-beta-D-manno-Heptose 1-phosphate + Orthophosphate (R05647, EC 3.1.3.82). Catalysed by D-glycero-D-manno-heptose 1,7-bisphosphate phosphatase: SYO3AOP1_0223.
4. D-glycero-beta-D-manno-Heptose 1-phosphate => ADP-D-glycero-beta-D-manno-heptose. ATP + D-glycero-beta-D-manno-Heptose 1-phosphate <=> Diphosphate + ADP-D-glycero-beta-D-manno-heptose (R05644, EC 2.7.7.70). Catalysed by D-glycero-beta-D-manno-heptose 1-phosphate adenylyltransferase: SYO3AOP1_0596.
5. ADP-D-glycero-beta-D-manno-heptose <=> ADP-L-glycero-beta-D-manno-heptose (R05176, EC 5.1.3.20). Catalysed by ADP-L-glycero-D-manno-heptose 6-epimerase: SYO3AOP1_1063.

CMP-KDO biosynthesis, ribulose-5P => CMP-KDO (module M00063, complete in this genome):
1. D-Ribulose 5-phosphate => D-Arabinose 5-phosphate. D-Arabinose 5-phosphate <=> D-Ribulose 5-phosphate (R01530, EC 5.3.1.13). Catalysed by arabinose-5-phosphate isomerase: SYO3AOP1_0403.
2. D-Arabinose 5-phosphate => 3-Deoxy-D-manno-octulosonate 8-phosphate. 3-Deoxy-D-manno-octulosonate 8-phosphate + Orthophosphate <=> Phosphoenolpyruvate + D-Arabinose 5-phosphate + H2O (R03254, EC 2.5.1.55). Catalysed by 2-dehydro-3-deoxyphosphooctonate aldolase (KDO 8-P synthase): SYO3AOP1_0234.
3. 3-Deoxy-D-manno-octulosonate 8-phosphate => 3-Deoxy-D-manno-octulosonate. 3-Deoxy-D-manno-octulosonate 8-phosphate + H2O <=> 3-Deoxy-D-manno-octulosonate + Orthophosphate (R03350, EC 3.1.3.45). Catalysed by 3-deoxy-D-manno-octulosonate 8-phosphate phosphatase (KDO 8-P phosphatase): SYO3AOP1_0593.
4. 3-Deoxy-D-manno-octulosonate => CMP-3-deoxy-D-manno-octulosonate. CTP + 3-Deoxy-D-manno-octulosonate <=> Diphosphate + CMP-3-deoxy-D-manno-octulosonate (R03351, EC 2.7.7.38). Catalysed by 3-deoxy-manno-octulosonate cytidylyltransferase (CMP-KDO synthetase): SYO3AOP1_0997.

dTDP-L-Rha biosynthesis, Glc-1P => dTDP-L-Rha (module M00793, complete in this genome):
1. D-Glucose 1-phosphate => dTDP-glucose. dTTP + D-Glucose 1-phosphate <=> Diphosphate + dTDP-glucose (R02328, EC 2.7.7.24). Catalysed by glucose-1-phosphate thymidylyltransferase: SYO3AOP1_1388.
2. dTDP-glucose => dTDP-4-oxo-6-deoxy-D-glucose. dTDP-glucose <=> dTDP-4-oxo-6-deoxy-D-glucose + H2O (R06513, EC 4.2.1.46). Catalysed by dTDP-glucose 4,6-dehydratase: SYO3AOP1_1390.
3. dTDP-4-oxo-6-deoxy-D-glucose <=> dTDP-4-dehydro-beta-L-rhamnose (R06514, EC 5.1.3.13). Catalysed by dTDP-4-dehydrorhamnose 3,5-epimerase: SYO3AOP1_1389.
4. dTDP-4-dehydro-beta-L-rhamnose => dTDP-L-rhamnose. dTDP-L-rhamnose + NADP+ <=> dTDP-4-dehydro-beta-L-rhamnose + NADPH + H+ (R02777, EC 1.1.1.133). Catalysed by dTDP-4-dehydrorhamnose reductase: SYO3AOP1_1531.

GDP-L-Fuc biosynthesis, GDP-Man => GDP-L-Fuc (module M01016, complete in this genome):
1. GDP-mannose => GDP-4-dehydro-6-deoxy-D-mannose. GDP-mannose <=> GDP-4-dehydro-6-deoxy-D-mannose + H2O (R00888, EC 4.2.1.47). Catalysed by GDPmannose 4,6-dehydratase: SYO3AOP1_1407.
2. GDP-4-dehydro-6-deoxy-D-mannose => GDP-L-fucose. GDP-L-fucose + NADP+ <=> GDP-4-dehydro-6-deoxy-D-mannose + NADPH + H+ (R05692, EC 1.1.1.271). Catalysed by GDP-L-fucose synthase: SYO3AOP1_1406.

UDP-GlcA/GalA biosynthesis, UDP-Glc => UDP-GlcA => UDP-GalA (module M00999, complete in this genome):
1. UDP-glucose => UDP-glucuronate. UDP-glucose + H2O + 2 NAD+ <=> UDP-glucuronate + 2 NADH + 2 H+ (R00286, EC 1.1.1.22). Catalysed by UDPglucose 6-dehydrogenase: SYO3AOP1_1498.
2. UDP-glucuronate <=> UDP-D-galacturonate (R01385, EC 5.1.3.6). Catalysed by UDP-glucuronate 4-epimerase: SYO3AOP1_0164.

UDP-Galf biosynthesis, UDP-Glc => UDP-Galf (module M01004, complete in this genome):
1. UDP-glucose <=> UDP-alpha-D-galactose (R00291, EC 5.1.3.2). Catalysed by UDP-glucose 4-epimerase: SYO3AOP1_0529.
2. UDP-alpha-D-galactose <=> UDP-alpha-D-galactofuranose (R00505, EC 5.4.99.9). Catalysed by UDP-galactopyranose mutase: SYO3AOP1_1566.

UDP-MurNAc biosynthesis, Fru-6P => UDP-MurNAc (module M00995, partly present):
1. D-Fructose 6-phosphate => D-Glucosamine 6-phosphate. L-Glutamine + D-Fructose 6-phosphate <=> L-Glutamate + D-Glucosamine 6-phosphate (R00768, EC 2.6.1.16). Catalysed by glutamine---fructose-6-phosphate transaminase (isomerizing): SYO3AOP1_1676.
2. D-Glucosamine 6-phosphate => alpha-D-Glucosamine 1-phosphate. Reaction R02060. No gene is listed for this step.
3. alpha-D-Glucosamine 1-phosphate => N-Acetyl-alpha-D-glucosamine 1-phosphate. Acetyl-CoA + alpha-D-Glucosamine 1-phosphate <=> CoA + N-Acetyl-alpha-D-glucosamine 1-phosphate (R05332, EC 2.3.1.157). Catalysed by bifunctional UDP-N-acetylglucosamine pyrophosphorylase / glucosamine-1-phosphate N-acetyltransferase: SYO3AOP1_0549.
4. N-Acetyl-alpha-D-glucosamine 1-phosphate => UDP-N-acetyl-alpha-D-glucosamine. UTP + N-Acetyl-alpha-D-glucosamine 1-phosphate <=> Diphosphate + UDP-N-acetyl-alpha-D-glucosamine (R00416, EC 2.7.7.23). Catalysed by bifunctional UDP-N-acetylglucosamine pyrophosphorylase / glucosamine-1-phosphate N-acetyltransferase: SYO3AOP1_0549.
5. UDP-N-acetyl-alpha-D-glucosamine => UDP-N-acetyl-3-(1-carboxyvinyl)-D-glucosamine. Phosphoenolpyruvate + UDP-N-acetyl-alpha-D-glucosamine <=> UDP-N-acetyl-3-(1-carboxyvinyl)-D-glucosamine + Orthophosphate (R00660, EC 2.5.1.7). Catalysed by UDP-N-acetylglucosamine 1-carboxyvinyltransferase: SYO3AOP1_0165.
6. UDP-N-acetyl-3-(1-carboxyvinyl)-D-glucosamine => UDP-N-acetylmuramate. UDP-N-acetylmuramate + NAD+ <=> UDP-N-acetyl-3-(1-carboxyvinyl)-D-glucosamine + NADH + H+ (R03191, EC 1.3.1.98). Catalysed by UDP-N-acetylmuramate dehydrogenase: SYO3AOP1_0419. Alternatively: UDP-N-acetylmuramate + NADP+ <=> UDP-N-acetyl-3-(1-carboxyvinyl)-D-glucosamine + NADPH + H+ (R03192, EC 1.3.1.98). Catalysed by UDP-N-acetylmuramate dehydrogenase: SYO3AOP1_0419.

GDP-D-Rha4N biosynthesis, Fru-6P => GDP-D-Rha4N (module M01006, partly present):
1. D-Fructose 6-phosphate <=> D-Mannose 6-phosphate. Reaction R00772. No gene is listed for this step.
2. D-Mannose 6-phosphate <=> D-Mannose 1-phosphate (R01818, EC 5.4.2.8). Catalysed by mannose-1-phosphate guanylyltransferase / phosphomannomutase: SYO3AOP1_1001.
3. D-Mannose 1-phosphate => GDP-mannose. GTP + D-Mannose 1-phosphate <=> Diphosphate + GDP-mannose (R00885, EC 2.7.7.13). Catalysed by mannose-1-phosphate guanylyltransferase / phosphomannomutase: SYO3AOP1_1001.
4. GDP-mannose => GDP-4-dehydro-6-deoxy-D-mannose. Reaction R00888 (SYO3AOP1_1407), as in step 1 of module M01016.
5. GDP-4-dehydro-6-deoxy-D-mannose => GDP-4-amino-4,6-dideoxy-alpha-D-mannose. GDP-4-amino-4,6-dideoxy-alpha-D-mannose + 2-Oxoglutarate <=> GDP-4-dehydro-6-deoxy-D-mannose + L-Glutamate (R10460, EC 2.6.1.102). Catalysed by perosamine synthetase: SYO3AOP1_1283.

GDP-DDmanHep biosynthesis, sedoheptulose-7P => GDP-DDmanHep (module M01028, partly present):
1. Sedoheptulose 7-phosphate <=> D-glycero-alpha-D-manno-Heptose 7-phosphate (R09769, EC 5.3.1.28). Catalysed by D-sedoheptulose 7-phosphate isomerase: SYO3AOP1_1338.
2. D-glycero-alpha-D-manno-Heptose 7-phosphate => D-glycero-alpha-D-manno-Heptose 1,7-bisphosphate. Reaction R09770. No gene is listed for this step.
3. D-glycero-alpha-D-manno-Heptose 1,7-bisphosphate => D-glycero-alpha-D-manno-Heptose 1-phosphate. D-glycero-alpha-D-manno-Heptose 1,7-bisphosphate + H2O <=> D-glycero-alpha-D-manno-Heptose 1-phosphate + Orthophosphate (R09771, EC 3.1.3.83). Catalysed by D-glycero-D-manno-heptose 1,7-bisphosphate phosphatase: SYO3AOP1_0223.
4. D-glycero-alpha-D-manno-Heptose 1-phosphate => GDP-D-glycero-alpha-D-manno-heptose. Reaction R09772. No gene is listed for this step.

UDP-GalNAcA biosynthesis, UDP-GlcNAc => UDP-GalNAcA (module M01036, partly present):
1. UDP-N-acetyl-alpha-D-glucosamine => UDP-N-acetyl-2-amino-2-deoxy-D-glucuronate. UDP-N-acetyl-alpha-D-glucosamine + 2 NAD+ + H2O <=> UDP-N-acetyl-2-amino-2-deoxy-D-glucuronate + 2 NADH + 2 H+ (R00421, EC 1.1.1.136). Catalysed by UDP-N-acetyl-D-glucosamine/UDP-N-acetyl-D-galactosamine dehydrogenase: SYO3AOP1_1757.
2. UDP-N-acetyl-2-amino-2-deoxy-D-glucuronate <=> UDP-N-acetyl-D-galactosaminuronic acid. Reaction R08706. No gene is listed for this step.
3. From the substrate of step 1: UDP-N-acetyl-alpha-D-glucosamine <=> UDP-N-acetyl-D-galactosamine. Reaction R00418. No gene is listed for this step.
4. UDP-N-acetyl-D-galactosamine => UDP-N-acetyl-D-galactosaminuronic acid. UDP-N-acetyl-D-galactosamine + 2 NAD+ + H2O <=> UDP-N-acetyl-D-galactosaminuronic acid + 2 NADH + 2 H+ (R06894, EC 1.1.1.-). Catalysed by UDP-N-acetyl-D-glucosamine/UDP-N-acetyl-D-galactosamine dehydrogenase: SYO3AOP1_1757.

Further reactions:
- D-Glucose 1-phosphate => UDP-glucose. UTP + D-Glucose 1-phosphate <=> Diphosphate + UDP-glucose (R00289, EC 2.7.7.9). Catalysed by UTP--glucose-1-phosphate uridylyltransferase: SYO3AOP1_0857.
- alpha-D-Galactose 1-phosphate => UDP-alpha-D-galactose. UDP-glucose + alpha-D-Galactose 1-phosphate <=> D-Glucose 1-phosphate + UDP-alpha-D-galactose (R00955, EC 2.7.7.12). Catalysed by UDPglucose--hexose-1-phosphate uridylyltransferase: SYO3AOP1_1387.
- alpha-D-Glucose 6-phosphate <=> D-Fructose 6-phosphate (R13199, EC 5.3.1.9). Catalysed by glucose-6-phosphate isomerase: SYO3AOP1_1561.
- UDP-L-arabinose <=> UDP-L-arabinofuranose (R09009, EC 5.4.99.9). Catalysed by UDP-galactopyranose mutase: SYO3AOP1_1566.

Modules complete in this genome:
- CMP-KDO biosynthesis, ribulose-5P => CMP-KDO (M00063)
- ADP-LDmanHep biosynthesis, sedoheptulose-7P => ADP-LDmanHep (M00064)
- dTDP-L-Rha biosynthesis, Glc-1P => dTDP-L-Rha (M00793)
- GDP-L-Fuc biosynthesis, GDP-Man => GDP-L-Fuc (M01016)
- UDP-GlcA/GalA biosynthesis, UDP-Glc => UDP-GlcA => UDP-GalA (M00999)
- UDP-Galf biosynthesis, UDP-Glc => UDP-Galf (M01004)
